De Novo Triacylglycerol Biosynthesis TG(i-17:0/i-17:0/20:4(8Z,11Z,14Z,17Z)) (SMP0085960, PW086979)

Organism: Caenorhabditis elegans
Category: Metabolite Pathway / Metabolic

Steps:
1. NADH + Dihydroxyacetone phosphate + Hydrogen Ion => NAD + Glycerol 3-phosphate; catalyst: Glycerol-3-phosphate dehydrogenase [NAD(+)], cytoplasmic (gpdh-2)
2. Isoheptadecanoyl-CoA + Glycerol 3-phosphate => Coenzyme A + LPA(i-17:0/0:0); catalyst: Probable glycerol-3-phosphate acyltransferase, mitochondrial (acl-6)
3. Transport: LPA(i-17:0/0:0) [Mitochondrial Outer Membrane] => LPA(i-17:0/0:0) [Endoplasmic Reticulum Membrane]
4. LPA(i-17:0/0:0) + Isoheptadecanoyl-CoA => Coenzyme A + PA(i-17:0/i-17:0); catalyst: Putative 1-acyl-sn-glycerol-3-phosphate acyltransferase acl-1 (acl-1)
5. Water + PA(i-17:0/i-17:0) => DG(i-17:0/i-17:0/0:0) + Phosphate; catalyst: LiPIN (Mammalian lipodystrophy associated) homolog (lpin-1)
6. DG(i-17:0/i-17:0/0:0) + Eicosatetraenoyl-CoA => Coenzyme A + TG(i-17:0/i-17:0/20:4(8Z,11Z,14Z,17Z)); catalyst: O-acyltransferase (mboa-2)

Linked pathways:
Glycolysis via Dihydroxyacetone phosphate

Proteins:
Probable glycerol-3-phosphate dehydrogenase 2 (gpdh-2, P34517); O-acyltransferase (mboa-2, Q9NCE1); LiPIN (Mammalian lipodystrophy associated) homolog (lpin-1, Q9XXT5); Putative 1-acyl-sn-glycerol-3-phosphate acyltransferase acl-1 (acl-1, Q93841); Probable glycerol-3-phosphate acyltransferase, mitochondrial (acl-6, Q22949)

Metabolites:
Coenzyme A; DG(i-17:0/i-17:0/0:0); Dihydroxyacetone phosphate; Eicosatetraenoyl-CoA; Glycerol 3-phosphate; Hydrogen Ion; Isoheptadecanoyl-CoA; LPA(i-17:0/0:0); NAD; NADH; PA(i-17:0/i-17:0); Phosphate; TG(i-17:0/i-17:0/20:4(8Z,11Z,14Z,17Z)); Water

Description:
A triglyceride (TG, triacylglycerol, TAG, or triacylglyceride) is an ester derived from glycerol and three fatty acids. Triglycerides are the main constituents of body fat in humans and other animals, as well as vegetable fat (Wikipedia). De novo biosynthesis of triglycerides is also known as the phosphatidic acid pathway. All membrane-localized enzymes are coloured dark green in the image. First, dihydroxyacetone phosphate (or glycerone phosphate) from glycolysis is used by the cytoplasmic enzyme glycerol-3-phosphate dehydrogenase [NAD(+)] to synthesize sn-glycerol 3-phosphate. Second, the mitochondrial outer membrane enzyme glycerol-3-phosphate acyltransferase esterifies an acyl-group to the sn-1 position of sn-glycerol 3-phosphate to form 1-acyl-sn-glycerol 3-phosphate (lysophosphatidic acid or LPA). The next three steps are localized to the endoplasmic reticulum membrane. The enzyme 1-acyl-sn-glycerol-3-phosphate acyltransferase converts LPA into phosphatidic acid (1,2-diacyl-sn-glycerol 3-phosphate) by esterifying an acyl-group to the sn-2 position of the glycerol backbone. Next, phosphatidate phosphatase catalyzes the conversion of phosphatidic acid into diacylglycerol. Last, the enzyme diacylglycerol O-acyltransferase synthesizes triacylglycerol from diacylglycerol and a fatty acyl-CoA.

References:
PMID 8944226, PMID 28978773, PMID 26121959, PMID 7906398, PMID 9851916, PMID 11171173